Pathway: Metabolic pathways - Rosistilla carotiformis (part 5 of 7)
KEGG pathway rcf01100
Organism: Rosistilla carotiformis (Prokaryotes > Bacteria > Planctomycetota > Rosistilla)
The steps and any description are KEGG's general ones. This genome's genes are matched to them by orthology.
Only part of this genome's gene assignments is listed here.

Further reactions
3-Hydroxypropionyl-CoA <=> Propenoyl-CoA. 3-Hydroxypropionyl-CoA <=> Propenoyl-CoA + H2O (R03045, EC 4.2.1.17). Catalysed by 3-hydroxyacyl-CoA dehydrogenase / enoyl-CoA hydratase / 3-hydroxybutyryl-CoA epimerase: fadJ.
Propenoyl-CoA <=> Propanoyl-CoA. Propanoyl-CoA + NADP+ <=> Propenoyl-CoA + NADPH + H+ (R00919, EC 1.3.1.-). Catalysed by acrylyl-CoA reductase (NADPH): acuI_1 (Poly24_29360), acuI_2 (Poly24_47230).
(R)-Methylmalonyl-CoA <=> Succinyl-CoA (R00833, EC 5.4.99.2). Catalysed by methylmalonyl-CoA mutase, N-terminal domain: scpA_3 (Poly24_37110); methylmalonyl-CoA mutase, C-terminal domain: scpA_2 (Poly24_37100).
3-Oxo-OPC8-CoA <=> OPC6-CoA. OPC6-CoA + Acetyl-CoA <=> CoA + 3-Oxo-OPC8-CoA (R07891, EC 2.3.1.16). Catalysed by acetyl-CoA acyltransferase: thlA_2.
3-Oxo-OPC6-CoA <=> OPC4-CoA. OPC4-CoA + Acetyl-CoA <=> CoA + 3-Oxo-OPC6-CoA (R07895, EC 2.3.1.16). Catalysed by acetyl-CoA acyltransferase: thlA_2.
3-Oxo-OPC4-CoA <=> (+)-7-Isojasmonic acid CoA. (+)-7-Isojasmonic acid CoA + Acetyl-CoA <=> CoA + 3-Oxo-OPC4-CoA (R07899, EC 2.3.1.16). Catalysed by acetyl-CoA acyltransferase: thlA_2.
2-Oxoglutarate <=> L-Glutamate. L-Glutamate + NADP+ + H2O <=> 2-Oxoglutarate + Ammonia + NADPH + H+ (R00248, EC 1.4.1.13, 1.4.1.3, 1.4.1.4). Catalysed by glutamate dehydrogenase (NAD(P)+): gdhA_2 (Poly24_41280); glutamate dehydrogenase (NADP+): gdhA_1 (Poly24_33670); glutamate synthase (NADPH) large chain: gltB_1 (Poly24_51350); glutamate synthase (NADPH) small chain: gltB_2 (Poly24_51360).
D-Erythrose 4-phosphate + Glycerone phosphate <=> Sedoheptulose 1,7-bisphosphate. Sedoheptulose 1,7-bisphosphate <=> Glycerone phosphate + D-Erythrose 4-phosphate (R01829, EC 4.1.2.13). Catalysed by fructose-bisphosphate aldolase, class II: fbaA.
S-Methyl-5-thio-D-ribose 1-phosphate <=> S-Methyl-5-thio-D-ribulose 1-phosphate (R04420, EC 5.3.1.23). Catalysed by methylthioribose-1-phosphate isomerase: mtnA (Poly24_39420).
4-Methylthio-2-oxobutanoic acid <=> L-Methionine. 4-Methylthio-2-oxobutanoic acid + L-Glutamate <=> L-Methionine + 2-Oxoglutarate (R07396, EC 2.6.1.57). Catalysed by aromatic-amino-acid transaminase: aspC.
Uroporphyrinogen III <=> Precorrin 2. 2 S-Adenosyl-L-methionine + Uroporphyrinogen III <=> 2 S-Adenosyl-L-homocysteine + Precorrin 2 (R03194, EC 2.1.1.107). Catalysed by uroporphyrinogen III methyltransferase / synthase: nasF.
Sirohydrochlorin <=> Cobalt-sirohydrochlorin. Sirohydrochlorin + Cobalt ion <=> Cobalt-sirohydrochlorin + 2 H+ (R05807, EC 4.99.1.3). Catalysed by sirohydrochlorin cobaltochelatase: cbiX (Poly24_39370).
Cobalt-dihydro-precorrin 6 <=> Cobalt-precorrin 7. Cobalt-dihydro-precorrin 6 + S-Adenosyl-L-methionine <=> Cobalt-precorrin 7 + S-Adenosyl-L-homocysteine + CO2 (R07774, EC 2.1.1.196). Catalysed by precorrin-6B C5,15-methyltransferase / cobalt-precorrin-6B C5,C15-methyltransferase: cobL (Poly24_39180).
Cobalt-precorrin 7 <=> Cobalt-precorrin 8. Cobalt-precorrin 7 + S-Adenosyl-L-methionine <=> Cobalt-precorrin 8 + S-Adenosyl-L-homocysteine (R07775, EC 2.1.1.289). Catalysed by precorrin-6B C5,15-methyltransferase / cobalt-precorrin-6B C5,C15-methyltransferase: cobL.
trans-Anhydromevalonate 5-phosphate <=> Isopentenyl phosphate. trans-Anhydromevalonate 5-phosphate <=> Isopentenyl phosphate + CO2 (R12895, EC 4.1.1.126). Catalysed by flavin prenyltransferase: Poly24_40800.
5-Oxopentanoate <=> Glutarate. 5-Oxopentanoate + NAD+ + H2O <=> Glutarate + NADH + H+ (R02401, EC 1.2.1.20). Catalysed by succinate-semialdehyde dehydrogenase / glutarate-semialdehyde dehydrogenase: gabD1.
L-2-Aminoadipate 6-semialdehyde <=> L-2-Aminoadipate (R13037). Catalysed by L-aminoadipate-semialdehyde dehydrogenase: gabD (Poly24_35610).
L-2-Aminoadipate <=> 2-Oxoadipate. L-2-Aminoadipate + 2-Oxoglutarate <=> 2-Oxoadipate + L-Glutamate (R01939, EC 2.6.1.39). Catalysed by 2-aminoadipate transaminase: lysN.
Precorrin 6Y <=> Precorrin 8X. 2 S-Adenosyl-L-methionine + Precorrin 6Y <=> 2 S-Adenosyl-L-homocysteine + Precorrin 8X + CO2 (R05149, EC 2.1.1.132). Catalysed by precorrin-6B C5,15-methyltransferase / cobalt-precorrin-6B C5,C15-methyltransferase: cobL.
Uridine <=> alpha-D-Ribose 1-phosphate. Uridine + Orthophosphate <=> Uracil + alpha-D-Ribose 1-phosphate (R01876, EC 2.4.2.2). Catalysed by purine/pyrimidine-nucleoside phosphorylase: Poly24_43100.
D-Ribulose 1-phosphate <=> Glycerone phosphate. D-Ribulose 1-phosphate <=> Glycerone phosphate + Glycolaldehyde (R12696, EC 4.1.2.17, 4.1.2.-). Catalysed by L-fuculose-phosphate aldolase: mtnB (Poly24_37590); ribulose 1-phosphate aldolase: fucA (Poly24_32010).
Demethylmenaquinol <=> Menaquinol. Demethylmenaquinol + S-Adenosyl-L-methionine <=> Menaquinol + S-Adenosyl-L-homocysteine (R09736, EC 2.1.1.163). Catalysed by demethylmenaquinone methyltransferase / 2-methoxy-6-polyprenyl-1,4-benzoquinol methylase: ubiE_4 (Poly24_40790).
4-Hydroxybenzoate + all-trans-Polyprenyl diphosphate <=> 4-Hydroxy-3-polyprenylbenzoate. all-trans-Polyprenyl diphosphate + 4-Hydroxybenzoate <=> 4-Hydroxy-3-polyprenylbenzoate + Diphosphate (R05000, EC 2.5.1.39). Catalysed by 4-hydroxybenzoate polyprenyltransferase: ubiA (Poly24_40810).
4-Hydroxy-3-polyprenylbenzoate <=> 2-Polyprenylphenol. 2-Polyprenylphenol + CO2 <=> 4-Hydroxy-3-polyprenylbenzoate (R04985, EC 4.1.1.98). Catalysed by 4-hydroxy-3-polyprenylbenzoate decarboxylase: Poly24_46140; flavin prenyltransferase: Poly24_40800.
2-Methoxy-6-all-trans-polyprenyl-1,4-benzoquinol <=> 5-Methoxy-2-methyl-3-(all-trans-polyprenyl)benzene-1,4-diol. S-Adenosyl-L-methionine + 2-Methoxy-6-all-trans-polyprenyl-1,4-benzoquinol <=> S-Adenosyl-L-homocysteine + 5-Methoxy-2-methyl-3-(all-trans-polyprenyl)benzene-1,4-diol (R09737, EC 2.1.1.201). Catalysed by demethylmenaquinone methyltransferase / 2-methoxy-6-polyprenyl-1,4-benzoquinol methylase: ubiE_4.
Xylitol <=> D-Xylulose. Xylitol + NAD+ <=> D-Xylulose + NADH + H+ (R01896, EC 1.1.1.14). Catalysed by L-iditol 2-dehydrogenase: Poly24_22160, gatD_2 (Poly24_26150), gutB (Poly24_33220).
D-Xylulose <=> D-Xylulose 5-phosphate. ATP + D-Xylulose <=> ADP + D-Xylulose 5-phosphate (R01639, EC 2.7.1.17). Catalysed by xylulokinase: xylB (Poly24_39230).
N-Succinyl-2-L-amino-6-oxoheptanedioate <=> N-Succinyl-LL-2,6-diaminoheptanedioate. N-Succinyl-LL-2,6-diaminoheptanedioate + 2-Oxoglutarate <=> N-Succinyl-2-L-amino-6-oxoheptanedioate + L-Glutamate (R04475, EC 2.6.1.17). Catalysed by acetylornithine/N-succinyldiaminopimelate aminotransferase: argD_1.
Cob(II)yrinate a,c diamide <=> Adenosyl cobyrinate a,c diamide. 2 ATP + 2 Cob(II)yrinate a,c diamide + [Reduced NADPH---hemoprotein reductase] <=> 2 Triphosphate + 2 Adenosyl cobyrinate a,c diamide + [Oxidized NADPH---hemoprotein reductase] (R12184, EC 2.5.1.17). Catalysed by cob(I)alamin adenosyltransferase: yvqK (Poly24_04750).
Phenylacetic acid <=> Phenylacetyl-CoA. ATP + Phenylacetic acid + CoA <=> AMP + Diphosphate + Phenylacetyl-CoA (R02539, EC 6.2.1.30). Catalysed by phenylacetate-CoA ligase: Poly24_50800.
5-Carboxy-2-pentenoyl-CoA <=> (3S)-3-Hydroxyadipyl-CoA. 5-Carboxy-2-pentenoyl-CoA + H2O <=> (3S)-3-Hydroxyadipyl-CoA (R06942, EC 4.2.1.17). Catalysed by 3-hydroxyacyl-CoA dehydrogenase / enoyl-CoA hydratase / 3-hydroxybutyryl-CoA epimerase: fadJ.
(3S)-3-Hydroxyadipyl-CoA <=> 3-Oxoadipyl-CoA. (3S)-3-Hydroxyadipyl-CoA + NAD+ <=> 3-Oxoadipyl-CoA + NADH + H+ (R06941, EC 1.1.1.35). Catalysed by 3-hydroxyacyl-CoA dehydrogenase / enoyl-CoA hydratase / 3-hydroxybutyryl-CoA epimerase: fadJ.
3-Oxoadipyl-CoA <=> Succinyl-CoA. Succinyl-CoA + Acetyl-CoA <=> CoA + 3-Oxoadipyl-CoA (R00829, EC 2.3.1.16). Catalysed by acetyl-CoA acyltransferase: thlA_2.
L-Leucine <=> 4-Methyl-2-oxopentanoate. L-Leucine + 2-Oxoglutarate <=> 4-Methyl-2-oxopentanoate + L-Glutamate (R01090, EC 2.6.1.42). Catalysed by branched-chain amino acid aminotransferase: ilvE_1, ilvE_2.
4-Methyl-2-oxopentanoate + Thiamin diphosphate <=> 3-Methyl-1-hydroxybutyl-ThPP + CO2 (R07601, EC 1.2.4.4). Catalysed by 2-oxoisovalerate dehydrogenase E1 component: bkdA2 (Poly24_12180).
3-Methyl-1-hydroxybutyl-ThPP + Enzyme N6-(lipoyl)lysine <=> [Dihydrolipoyllysine-residue (2-methylpropanoyl)transferase] S-(3-methylbutanoyl)dihydrolipoyllysine + Thiamin diphosphate (R07602, EC 1.2.4.4). Catalysed by 2-oxoisovalerate dehydrogenase E1 component: bkdA2.
3-Methylglutaconyl-CoA <=> (S)-3-Hydroxy-3-methylglutaryl-CoA. (S)-3-Hydroxy-3-methylglutaryl-CoA <=> 3-Methylglutaconyl-CoA + H2O (R02085, EC 4.2.1.18). Catalysed by methylglutaconyl-CoA hydratase: paaF (Poly24_12450), echA8 (Poly24_37060).
L-Galactose <=> L-Galactono-1,4-lactone. L-Galactose + NAD+ <=> L-Galactono-1,4-lactone + NADH + H+ (R07675, EC 1.1.1.122). Catalysed by D-threo-aldose 1-dehydrogenase: fdh (Poly24_03220), pld1 (Poly24_44630).
Isopenicillin N <=> Penicillin N (R04147, EC 5.1.1.17). Catalysed by isopenicillin-N epimerase: cefD (Poly24_22620).
CO2 <=> Formylmethanofuran. Formylmethanofuran + 2 Oxidized ferredoxin + H2O <=> Methanofuran + 2 Reduced ferredoxin + CO2 + 2 H+ (R03015, EC 1.2.7.12). Catalysed by formylmethanofuran dehydrogenase subunit A: fhcA (Poly24_09800); formylmethanofuran dehydrogenase subunit B: fhcB (Poly24_01440); formylmethanofuran dehydrogenase subunit C: fhcC (Poly24_09790).
Formylmethanofuran <=> 5-Formyl-5,6,7,8-tetrahydromethanopterin. Formylmethanofuran + 5,6,7,8-Tetrahydromethanopterin <=> Methanofuran + 5-Formyl-5,6,7,8-tetrahydromethanopterin (R03390, EC 2.3.1.101). Catalysed by formylmethanofuran--tetrahydromethanopterin N-formyltransferase: fhcD (Poly24_09810).
5-Formyl-5,6,7,8-tetrahydromethanopterin <=> 5,10-Methenyltetrahydromethanopterin. 5,10-Methenyltetrahydromethanopterin + H2O <=> 5-Formyl-5,6,7,8-tetrahydromethanopterin + H+ (R03464, EC 3.5.4.27). Catalysed by methenyltetrahydromethanopterin cyclohydrolase: mch (Poly24_34900).
N-Acetyl-L-citrulline <=> L-Citrulline. N-Acetyl-L-citrulline + H2O <=> Acetate + L-Citrulline (R09107, EC 3.5.1.16). Catalysed by acetylornithine deacetylase: argE_1, argE_2.
Anthraniloyl-CoA <=> 2-Methylquinolin-4-ol. Anthraniloyl-CoA + 2 Malonyl-CoA <=> 2-Methylquinolin-4-ol + 3 CO2 + 3 CoA (R12049, EC 2.3.1.-). Catalysed by acyl carrier protein: Poly24_02160, acpP_1 (Poly24_02620), acpP_2 (Poly24_13430), acpP_3 (Poly24_55640).
Indoleglycerol phosphate <=> Indole. Indoleglycerol phosphate <=> Indole + D-Glyceraldehyde 3-phosphate (R02340, EC 4.2.1.20). Catalysed by tryptophan synthase alpha chain: trpA; tryptophan synthase beta chain: trpB.
Acetate <=> Acetyl-CoA. ATP + Acetate + CoA <=> AMP + Diphosphate + Acetyl-CoA (R00235, EC 6.2.1.1). Catalysed by acetyl-CoA synthetase: acsA (Poly24_20250), acs (Poly24_50430).
L-Gulonate <=> L-Gulono-1,4-lactone. L-Gulono-1,4-lactone + H2O <=> L-Gulonate (R02933, EC 3.1.1.17). Catalysed by gluconolactonase: gnl_1 (Poly24_26830), gnl_2 (Poly24_31510).
5,10-Methylenetetrahydrofolate <=> 5-Methyltetrahydrofolate. 5-Methyltetrahydrofolate + NAD+ <=> 5,10-Methylenetetrahydrofolate + NADH + H+ (R07168, EC 1.5.1.54). Catalysed by methylenetetrahydrofolate reductase (NADH): metF (Poly24_34920).
D-Galactonate <=> 2-Dehydro-3-deoxy-D-galactonate. D-Galactonate <=> 2-Dehydro-3-deoxy-D-galactonate + H2O (R03033, EC 4.2.1.6). Catalysed by galactonate dehydratase: dgoD_1 (Poly24_32840).
O-Phospho-L-serine <=> N-[(2S)-2-Amino-2-carboxyethyl]-L-glutamate. O-Phospho-L-serine + L-Glutamate <=> N-[(2S)-2-Amino-2-carboxyethyl]-L-glutamate + Orthophosphate (R11705, EC 2.5.1.140). Catalysed by N-(2-amino-2-carboxyethyl)-L-glutamate synthase: sbnA (Poly24_23620).
IMP <=> Inosine. IMP + H2O <=> Inosine + Orthophosphate (R01126, EC 3.1.3.5). Catalysed by 5'-nucleotidase: nagD; 5'/3'-nucleotidase: surE_1, surE_2.
AMP <=> Adenosine. AMP + H2O <=> Adenosine + Orthophosphate (R00183, EC 3.1.3.5). Catalysed by 5'-nucleotidase: nagD; 5'/3'-nucleotidase: surE_1, surE_2.
Inosine <=> Hypoxanthine. Inosine + Orthophosphate <=> Hypoxanthine + alpha-D-Ribose 1-phosphate (R01863, EC 2.4.2.1). Catalysed by purine-nucleoside phosphorylase: punA_1, punA_2; purine/pyrimidine-nucleoside phosphorylase: Poly24_43100.
Thiamin monophosphate <=> Thiamine. Thiamin monophosphate + H2O <=> Thiamine + Orthophosphate (R02135, EC 3.1.3.100). Catalysed by ribosome biogenesis GTPase / thiamine phosphate phosphatase: rsgA (Poly24_09960).
2-trans,6-trans-Farnesal <=> Farnesoic acid. 2-trans,6-trans-Farnesal + NAD+ + H2O <=> Farnesoic acid + NADH + H+ (R08146, EC 1.2.1.3). Catalysed by aldehyde dehydrogenase (NAD+): puuC_1, puuC_2.
3-Ureidopropionate <=> beta-Alanine. 3-Ureidopropionate + H2O <=> beta-Alanine + CO2 + Ammonia (R00905, EC 3.5.1.6). Catalysed by beta-ureidopropionase / N-carbamoyl-L-amino-acid hydrolase: amaB (Poly24_19300).
(R)-3-Ureidoisobutyrate <=> (R)-3-Amino-2-methylpropanoate. (R)-3-Ureidoisobutyrate + H2O <=> (R)-3-Amino-2-methylpropanoate + CO2 + Ammonia (R04666, EC 3.5.1.6). Catalysed by beta-ureidopropionase / N-carbamoyl-L-amino-acid hydrolase: amaB.
L-Threonine <=> 2-Oxobutanoate. L-Threonine <=> 2-Oxobutanoate + Ammonia (R00996, EC 4.3.1.19). Catalysed by threonine dehydratase: ilvA (Poly24_55370).
7,8-Dihydroneopterin 3'-triphosphate <=> 6-Pyruvoyltetrahydropterin. 7,8-Dihydroneopterin 3'-triphosphate <=> 6-Pyruvoyltetrahydropterin + Triphosphate (R04286, EC 4.2.3.12). Catalysed by 6-pyruvoyltetrahydropterin/6-carboxytetrahydropterin synthase: Poly24_00060, queD_1, queD_2.
UDP-N-acetyl-3-(1-carboxyvinyl)-D-glucosamine <=> UDP-N-acetylmuramate. UDP-N-acetylmuramate + NAD+ <=> UDP-N-acetyl-3-(1-carboxyvinyl)-D-glucosamine + NADH + H+ (R03191, EC 1.3.1.98). Catalysed by UDP-N-acetylmuramate dehydrogenase: murB (Poly24_14090).
UDP-N-acetyl-3-(1-carboxyvinyl)-D-glucosamine <=> UDP-N-acetylmuramate. UDP-N-acetylmuramate + NADP+ <=> UDP-N-acetyl-3-(1-carboxyvinyl)-D-glucosamine + NADPH + H+ (R03192, EC 1.3.1.98). Catalysed by UDP-N-acetylmuramate dehydrogenase: murB.
Lycopene <=> Dihydroisopentenyldehydrorhodopin. Dimethylallyl diphosphate + Lycopene + H2O <=> Dihydroisopentenyldehydrorhodopin + Diphosphate (R12285, EC 2.5.1.150). Catalysed by lycopene elongase/hydratase (dihydrobisanhydrobacterioruberin-forming): Poly24_21230.
Isopentenyldehydrorhodopin <=> Dihydrobisanhydrobacterioruberin. Dimethylallyl diphosphate + Isopentenyldehydrorhodopin + H2O <=> Dihydrobisanhydrobacterioruberin + Diphosphate (R12286, EC 2.5.1.150). Catalysed by lycopene elongase/hydratase (dihydrobisanhydrobacterioruberin-forming): Poly24_21230.
Ammonia <=> L-Glutamine. ATP + L-Glutamate + Ammonia <=> ADP + Orthophosphate + L-Glutamine (R00253, EC 6.3.1.2). Catalysed by glutamine synthetase: glnA1 (Poly24_34410), glnII (Poly24_45200).
(2R)-O-Phospho-3-sulfolactate <=> (2R)-3-Sulfolactate. (2R)-O-Phospho-3-sulfolactate + H2O <=> (2R)-3-Sulfolactate + Orthophosphate (R05789, EC 3.1.3.71). Catalysed by 2-phosphosulfolactate phosphatase: comB (Poly24_10010).
(2R)-3-Sulfolactate <=> 3-Sulfopyruvate. (2R)-3-Sulfolactate + NAD+ <=> 3-Sulfopyruvate + NADH + H+ (R07136, EC 1.1.1.37). Catalysed by malate dehydrogenase: mdh.
D-Mannonate <=> 2-Dehydro-3-deoxy-D-gluconate. D-Mannonate <=> 2-Dehydro-3-deoxy-D-gluconate + H2O (R05606, EC 4.2.1.8). Catalysed by mannonate dehydratase: uxuA (Poly24_42490).
L-Tyrosine <=> 3-(4-Hydroxyphenyl)pyruvate. L-Tyrosine + 2-Oxoglutarate <=> 3-(4-Hydroxyphenyl)pyruvate + L-Glutamate (R00734, EC 2.6.1.1, 2.6.1.57, 2.6.1.9). Catalysed by aspartate aminotransferase: Poly24_55340; histidinol-phosphate aminotransferase: hisC; aromatic-amino-acid transaminase: aspC.
O-Phospho-L-homoserine <=> L-Threonine. O-Phospho-L-homoserine + H2O <=> L-Threonine + Orthophosphate (R01466, EC 4.2.3.1). Catalysed by threonine synthase: thrC_1 (Poly24_04940), thrC_2 (Poly24_29440).
L-Xylulose 5-phosphate <=> L-Ribulose 5-phosphate. L-Ribulose 5-phosphate <=> L-Xylulose 5-phosphate (R03244, EC 5.1.3.22). Catalysed by L-ribulose-5-phosphate 3-epimerase: ulaE_1 (Poly24_40730).
Acetoacetate <=> (R)-3-Hydroxybutanoate. (R)-3-Hydroxybutanoate + NAD+ <=> Acetoacetate + NADH + H+ (R01361, EC 1.1.1.30). Catalysed by 3-hydroxybutyrate dehydrogenase: bdhA (Poly24_50420).
L-Serine <=> Pyruvate. L-Serine <=> Pyruvate + Ammonia (R00220, EC 4.3.1.19). Catalysed by threonine dehydratase: ilvA.
3-Aminopropanal <=> beta-Alanine. 3-Aminopropanal + NAD+ + H2O <=> beta-Alanine + NADH + H+ (R00904, EC 1.2.1.3). Catalysed by aldehyde dehydrogenase (NAD+): puuC_1, puuC_2.
8-Amino-7-(carboxyamino)nonanoate <=> Dethiobiotin. 8-Amino-7-(carboxyamino)nonanoate + ATP <=> Dethiobiotin + ADP + Orthophosphate (R12934, EC 6.3.3.3). Catalysed by dethiobiotin synthetase: bioD1.
L-Glutamate + L-Cysteine <=> gamma-L-Glutamyl-L-cysteine. ATP + L-Glutamate + L-Cysteine <=> ADP + Orthophosphate + gamma-L-Glutamyl-L-cysteine (R00894, EC 6.3.2.2). Catalysed by glutamate---cysteine ligase / carboxylate-amine ligase: ybdK_1 (Poly24_44230), ybdK_2 (Poly24_49250), ybdK_3 (Poly24_49540).
L-Histidine <=> Hercynine. L-Histidine + 3 S-Adenosyl-L-methionine + H+ <=> Hercynine + 3 S-Adenosyl-L-homocysteine (R01169, EC 2.1.1.44). Catalysed by L-histidine Nalpha-methyltransferase: egtD (Poly24_35970).
UDP-N-acetyl-alpha-D-glucosamine <=> UDP-N-acetyl-2-amino-2-deoxy-D-glucuronate. UDP-N-acetyl-alpha-D-glucosamine + 2 NAD+ + H2O <=> UDP-N-acetyl-2-amino-2-deoxy-D-glucuronate + 2 NADH + 2 H+ (R00421, EC 1.1.1.136). Catalysed by UDP-N-acetyl-D-glucosamine dehydrogenase: wbpA (Poly24_09420).
UDP-N-acetyl-2-amino-2-deoxy-D-glucuronate <=> UDP-2-acetamido-2-deoxy-alpha-D-ribo-hex-3-uluronate. UDP-N-acetyl-2-amino-2-deoxy-D-glucuronate + NAD+ <=> UDP-2-acetamido-2-deoxy-alpha-D-ribo-hex-3-uluronate + NADH + H+ (R10140, EC 1.1.1.335). Catalysed by UDP-N-acetyl-2-amino-2-deoxyglucuronate dehydrogenase: pht4_1 (Poly24_12390).
Decaprenol phosphate + UDP-N-acetyl-D-glucosamine <=> GlcNAc-pyrophosphoryldecaprenol. UDP-N-acetyl-D-glucosamine + Decaprenol phosphate <=> UMP + GlcNAc-pyrophosphoryldecaprenol (R12075, EC 2.7.8.35). Catalysed by UDP-GlcNAc:undecaprenyl-phosphate/decaprenyl-phosphate GlcNAc-1-phosphate transferase: Poly24_03760, Poly24_10920.
N-Acetyl-alpha-D-galactosamine 1-phosphate <=> UDP-N-acetyl-D-galactosamine. UTP + N-Acetyl-alpha-D-galactosamine 1-phosphate <=> Diphosphate + UDP-N-acetyl-D-galactosamine (R10183, EC 2.7.7.83). Catalysed by UDP-N-acetylglucosamine/UDP-N-acetylgalactosamine diphosphorylase: Poly24_47920.
1D-myo-Inositol 3-phosphate <=> myo-Inositol. 1D-myo-Inositol 3-phosphate + H2O <=> myo-Inositol + Orthophosphate (R01187, EC 3.1.3.25). Catalysed by myo-inositol-1(or 4)-monophosphatase: suhB_1 (Poly24_19050), suhB_2 (Poly24_49000).
L-Arginine <=> Agmatine. L-Arginine <=> Agmatine + CO2 (R00566, EC 4.1.1.19). Catalysed by arginine decarboxylase: speA (Poly24_21930).
N4-Acetylaminobutanal <=> 4-Acetamidobutanoate. N4-Acetylaminobutanal + NAD+ + H2O <=> 4-Acetamidobutanoate + NADH + H+ (R05050, EC 1.2.1.3). Catalysed by aldehyde dehydrogenase (NAD+): puuC_1, puuC_2.
D-Ribulose 5-phosphate + Formaldehyde <=> D-arabino-Hex-3-ulose 6-phosphate (R05338, EC 4.1.2.43). Catalysed by 3-hexulose-6-phosphate synthase: hxlA (Poly24_22170).
(S)-1-Pyrroline-5-carboxylate <=> L-Proline. L-Proline + NAD+ <=> (S)-1-Pyrroline-5-carboxylate + NADH + H+ (R01248, EC 1.5.1.2). Catalysed by pyrroline-5-carboxylate reductase: proC.
N(alpha)-Acetyl-L-2,4-diaminobutyrate <=> L-2,4-Diaminobutanoate. N(alpha)-Acetyl-L-2,4-diaminobutyrate + H2O <=> L-2,4-Diaminobutanoate + Acetate (R09801, EC 3.5.1.125). Catalysed by N2-acetyl-L-2,4-diaminobutanoate deacetylase: astE (Poly24_29420).
Prephenate <=> L-Arogenate. Oxaloacetate + L-Arogenate <=> L-Aspartate + Prephenate (R01731, EC 2.6.1.57). Catalysed by aromatic-amino-acid transaminase: aspC.
alpha-D-Glucose 6-phosphate <=> D-Glucose 1-phosphate. D-Glucose 1-phosphate <=> alpha-D-Glucose 6-phosphate (R00959, EC 5.4.2.2). Catalysed by phosphoglucomutase: pgcA.
L-Arogenate <=> L-Phenylalanine. L-Arogenate <=> L-Phenylalanine + H2O + CO2 (R00691, EC 4.2.1.51). Catalysed by chorismate mutase / prephenate dehydratase: pheA.
UDP-glucuronate <=> UDP-D-xylose. UDP-glucuronate <=> UDP-D-xylose + CO2 (R01384, EC 4.1.1.35). Catalysed by UDP-glucuronate decarboxylase: Poly24_20440.
Nitrite <=> Ammonia. Ammonia + 2 H2O + 6 Ferricytochrome c <=> Nitrite + 6 Ferrocytochrome c + 6 H+ (R05712, EC 1.7.2.2). Catalysed by nitrite reductase (cytochrome c-552): nrfA (Poly24_42360); cytochrome c nitrite reductase small subunit: nrfH (Poly24_42370).
Thiosulfate <=> Tetrathionate. 2 Thiosulfate + 2 Ferricytochrome c <=> Tetrathionate + 2 Ferrocytochrome c (R00029, EC 1.8.2.2). Catalysed by thiosulfate dehydrogenase: Poly24_21500.
UDP-N-acetyl-alpha-D-glucosamine <=> UDP-N-acetyl-D-mannosamine (R00420, EC 5.1.3.14). Catalysed by UDP-N-acetylglucosamine 2-epimerase (non-hydrolysing): wecB (Poly24_25680).
Hexadecanoic acid <=> Palmitoyl-CoA. ATP + Hexadecanoic acid + CoA <=> AMP + Palmitoyl-CoA + Diphosphate (R01280, EC 6.2.1.3). Catalysed by long-chain-fatty-acid---CoA ligase: lcfB_1 (Poly24_21560), lcfB_4 (Poly24_37460), lcfB_5 (Poly24_39110).
Ubiquinone + NADH + H+ => Ubiquinol + NAD+. Ubiquinone + NADH + H+ + 4 H+ <=> Ubiquinol + NAD+ + 4 H+ (R11945, EC 7.1.1.2). Catalysed by NADH-quinone oxidoreductase subunit M: ndhD1 (Poly24_04680).
D-Ribose 5-phosphate <=> 5-Phospho-alpha-D-ribose 1-diphosphate. ATP + D-Ribose 5-phosphate <=> AMP + 5-Phospho-alpha-D-ribose 1-diphosphate (R01049, EC 2.7.6.1). Catalysed by ribose-phosphate pyrophosphokinase: prs (Poly24_49100).
2-Oxoadipate <=> Glutaryl-CoA. 2-Oxoadipate + CoA + NAD+ <=> Glutaryl-CoA + CO2 + NADH + H+ (R01933, EC 1.2.1.-). Catalysed by dihydrolipoyl dehydrogenase: lpdA, lpd; 2-oxoglutarate dehydrogenase E2 component (dihydrolipoamide succinyltransferase): sucB.
Malonyl-[acyl-carrier protein] + Hexadecanoyl-[acp] <=> 3-Oxostearoyl-[acp]. Hexadecanoyl-[acp] + Malonyl-[acyl-carrier protein] <=> 3-Oxostearoyl-[acp] + Acyl-carrier protein + CO2 (R07762, EC 2.3.1.179). Catalysed by 3-oxoacyl-[acyl-carrier-protein] synthase II: fabF_1, fabF_2, fabF_3, fabF_4, fabF_5, fabF_6, fabF_7.
3-Oxostearoyl-[acp] <=> (3R)-3-Hydroxyoctadecanoyl-[acyl-carrier protein]. 3-Oxostearoyl-[acp] + NADPH + H+ <=> (3R)-3-Hydroxyoctadecanoyl-[acyl-carrier protein] + NADP+ (R07763, EC 1.1.1.100). Catalysed by 3-oxoacyl-[acyl-carrier protein] reductase: fabG_2, fabG_3, fabG_6, fabG_8, fabG_10.
(3R)-3-Hydroxyoctadecanoyl-[acyl-carrier protein] <=> (2E)-Octadecenoyl-[acp]. (3R)-3-Hydroxyoctadecanoyl-[acyl-carrier protein] <=> (2E)-Octadecenoyl-[acp] + H2O (R07764, EC 2.3.1.-, 4.2.1.-). Catalysed by 3-hydroxyacyl-[acyl-carrier-protein] dehydratase: fabZ_1, fabZ_2, fabZ_3, fabZ_4.
(2E)-Octadecenoyl-[acp] <=> Octadecanoyl-[acyl-carrier protein]. (2E)-Octadecenoyl-[acp] + NADH + H+ <=> Octadecanoyl-[acyl-carrier protein] + NAD+ (R07765, EC 1.3.1.9). Catalysed by enoyl-[acyl-carrier protein] reductase I: fabI_1, fabI_2.
Octanoic acid <=> [Lipoyl-carrier protein E2]-N6-octanoyl-L-lysine. ATP + Octanoic acid + Lipoyl-carrier protein E2 <=> [Lipoyl-carrier protein E2]-N6-octanoyl-L-lysine + AMP + Diphosphate (R12429, EC 6.3.1.20). Catalysed by lipoate---protein ligase: lplJ (Poly24_47930).
Retinol <=> Retinal. Retinol + NAD+ <=> Retinal + NADH + H+ (R02124, EC 1.1.1.1). Catalysed by alcohol dehydrogenase: Poly24_31660.
CoA <=> Acyl-carrier protein. CoA + Apo-[acyl-carrier protein] <=> Adenosine 3',5'-bisphosphate + Acyl-carrier protein (R01625, EC 2.7.8.7, 2.7.8.-). Catalysed by holo-[acyl-carrier protein] synthase: acpS (Poly24_26190); 4'-phosphopantetheinyl transferase: psf-1 (Poly24_23760).
(S)-3-Hydroxybutanoyl-CoA <=> (R)-3-Hydroxybutanoyl-CoA (R03276, EC 5.1.2.3). Catalysed by 3-hydroxyacyl-CoA dehydrogenase / enoyl-CoA hydratase / 3-hydroxybutyryl-CoA epimerase: fadJ.
Propanoyl-CoA <=> Propanoyl phosphate. Propanoyl-CoA + Orthophosphate <=> Propanoyl phosphate + CoA (R00921, EC 2.3.1.8). Catalysed by putative phosphotransacetylase: pduL.
Propanoyl-CoA <=> 2-Methylacetoacetyl-CoA. Propanoyl-CoA + Acetyl-CoA <=> CoA + 2-Methylacetoacetyl-CoA (R00927, EC 2.3.1.16). Catalysed by acetyl-CoA acyltransferase: thlA_2.
2,5-Dichloro-4-oxohex-2-enedioate <=> 2,5-Dichloro-carboxymethylenebut-2-en-4-olide. 2,5-Dichloro-carboxymethylenebut-2-en-4-olide + H2O <=> 2,5-Dichloro-4-oxohex-2-enedioate (R06835, EC 3.1.1.45). Catalysed by carboxymethylenebutenolidase: clcD (Poly24_39970).
L-Glutamate <=> L-Glutamine. L-Glutamine + H2O <=> L-Glutamate + Ammonia (R00256, EC 3.5.1.2, 6.3.5.5). Catalysed by carbamoyl-phosphate synthase large subunit: carB; carbamoyl-phosphate synthase small subunit: carA; phosphoribosylformylglycinamidine synthase subunit PurQ / glutaminase: purQ.
2-Oxoglutarate <=> L-Glutamate. 2 L-Glutamate + NADP+ <=> L-Glutamine + 2-Oxoglutarate + NADPH + H+ (R00114, EC 1.4.1.13). Catalysed by glutamate synthase (NADPH) large chain: gltB_1; glutamate synthase (NADPH) small chain: gltB_2.
L-Glutamate <=> (S)-1-Pyrroline-5-carboxylate. (S)-1-Pyrroline-5-carboxylate + NAD+ + 2 H2O <=> L-Glutamate + NADH + H+ (R00707, EC 1.2.1.88). Catalysed by RHH-type transcriptional regulator, proline utilization regulon repressor / proline dehydrogenase / delta 1-pyrroline-5-carboxylate dehydrogenase: rocA1.
2-Oxoglutarate <=> L-Glutamate. L-Glutamate + NAD+ + H2O <=> 2-Oxoglutarate + Ammonia + NADH + H+ (R00243, EC 1.4.1.3). Catalysed by glutamate dehydrogenase (NAD(P)+): gdhA_2.
Glycine + 2-Oxoglutarate <=> Glyoxylate + L-Glutamate. Glycine + H2O + Oxygen <=> Glyoxylate + Ammonia + Hydrogen peroxide (R00366, EC 1.4.3.3). Catalysed by D-amino-acid oxidase: Poly24_18790.
(4R)-4-Hydroxy-2-oxoglutarate <=> L-erythro-4-Hydroxyglutamate. L-erythro-4-Hydroxyglutamate + 2-Oxoglutarate <=> (4R)-4-Hydroxy-2-oxoglutarate + L-Glutamate (R05052, EC 2.6.1.1). Catalysed by aspartate aminotransferase: Poly24_55340.
L-erythro-4-Hydroxyglutamate <=> L-1-Pyrroline-3-hydroxy-5-carboxylate. L-1-Pyrroline-3-hydroxy-5-carboxylate + NAD+ + 2 H2O <=> L-erythro-4-Hydroxyglutamate + NADH + H+ (R04444, EC 1.2.1.88). Catalysed by RHH-type transcriptional regulator, proline utilization regulon repressor / proline dehydrogenase / delta 1-pyrroline-5-carboxylate dehydrogenase: rocA1.
L-erythro-4-Hydroxyglutamate <=> L-1-Pyrroline-3-hydroxy-5-carboxylate. L-1-Pyrroline-3-hydroxy-5-carboxylate + NADP+ + 2 H2O <=> L-erythro-4-Hydroxyglutamate + NADPH + H+ (R04445, EC 1.2.1.88). Catalysed by RHH-type transcriptional regulator, proline utilization regulon repressor / proline dehydrogenase / delta 1-pyrroline-5-carboxylate dehydrogenase: rocA1.
L-erythro-4-Hydroxyglutamate <=> L-4-Hydroxyglutamate semialdehyde. L-erythro-4-Hydroxyglutamate + NADH + H+ <=> L-4-Hydroxyglutamate semialdehyde + NAD+ + H2O (R05051, EC 1.2.1.88). Catalysed by RHH-type transcriptional regulator, proline utilization regulon repressor / proline dehydrogenase / delta 1-pyrroline-5-carboxylate dehydrogenase: rocA1.
L-Serine + Glyoxylate <=> Glycine + Hydroxypyruvate. L-Serine + Pyruvate <=> Hydroxypyruvate + L-Alanine (R00585, EC 2.6.1.51). Catalysed by alanine-glyoxylate transaminase / serine-glyoxylate transaminase / serine-pyruvate transaminase: pucG.
Hydroxypyruvate <=> 2-Hydroxy-3-oxopropanoate (R01394, EC 5.3.1.22). Catalysed by hydroxypyruvate isomerase: hyi_2 (Poly24_46750).
Glycine <=> L-Threonine. L-Threonine <=> Glycine + Acetaldehyde (R00751, EC 4.1.2.48). Catalysed by threonine aldolase: ltaA (Poly24_03050), ltaE (Poly24_35220).
Acetate <=> Acetyl adenylate. ATP + Acetate <=> Diphosphate + Acetyl adenylate (R00316, EC 6.2.1.1). Catalysed by acetyl-CoA synthetase: acsA, acs.
Acetyl adenylate <=> Acetyl-CoA. Acetyl adenylate + CoA <=> AMP + Acetyl-CoA (R00236, EC 6.2.1.1). Catalysed by acetyl-CoA synthetase: acsA, acs.
Acetaldehyde <=> Acetate. Acetaldehyde + NAD+ + H2O <=> Acetate + NADH + H+ (R00710, EC 1.2.1.3). Catalysed by aldehyde dehydrogenase (NAD+): puuC_1, puuC_2.
Acetaldehyde <=> Phosphonoacetaldehyde. Phosphonoacetaldehyde + H2O <=> Acetaldehyde + Orthophosphate (R00747, EC 3.11.1.1). Catalysed by phosphonoacetaldehyde hydrolase: phnX (Poly24_44090).
alpha-D-Ribose 1,2-cyclic phosphate 5-phosphate <=> D-Ribose 1,5-bisphosphate. alpha-D-Ribose 1,2-cyclic phosphate 5-phosphate + H2O <=> D-Ribose 1,5-bisphosphate (R10205, EC 3.1.4.55). Catalysed by phosphoribosyl 1,2-cyclic phosphate phosphodiesterase: phnP (Poly24_44200).
Acetyl phosphate <=> Acetate. Acetyl phosphate + H2O <=> Acetate + Orthophosphate (R00317, EC 3.6.1.7). Catalysed by acylphosphatase: acyP (Poly24_41880).
